Peptidoglycan biosynthesis in Xylanimonas cellulosilytica DSM 15894
Subsystem of KBase model GCF_000024965.1, a genome-scale metabolic model of Xylanimonas cellulosilytica DSM 15894. It holds 7 reactions and 5 genes.
The model file names no subsystems; reactions are grouped by the subsystem or pathway that their identifiers have in BiGG, VMH, KEGG or MetaCyc, so a group may be only a fragment of its pathway.

- H2O + Bactoprenyl diphosphate => Phosphate + 2 H+ + Undecaprenylphosphate in the cytosol. Undecaprenyl-diphosphate phosphohydrolase (EC 3.6.1.27), encoded by XCEL_RS07415.
- Undecaprenylphosphate + UDPMurAc(oyl-L-Ala-D-gamma-Glu-L-Lys-D-Ala-D-Ala) <=> UMP + MurAc(oyl-L-Ala-D-gamma-Glu-L-Lys-D-Ala-D-Ala)-diphospho- undecaprenol in the cytosol. UDPMurAc(oyl-L-Ala-D-gamma-Glu-L-Lys-D-Ala-D-Ala):undecaprenyl-phosphate phospho-N-acetylmuramoyl-pentapeptide-transferase (EC 2.7.8.13), encoded by XCEL_RS06435.
- Undecaprenylphosphate + UDP-N-acetylmuramoyl-L-alanyl-D-glutamyl-6-carboxy-L-lysyl-D-alanyl- D-alanine <=> UMP + Undecaprenyl-diphospho-N-acetylmuramoyl-L-alanyl-D-glutamyl-meso-2-6-diaminopimeloyl-D-alanyl-D-alanine in the cytosol. UDP-N-acetylmuramoyl-L-alanyl-gamma-D-glutamyl-meso-2,6-diaminopimeloyl-D-alanyl-D-alanine:undecaprenyl-phosphate phospho-N-acetylmuramoyl-pentapeptide-transferase (EC 2.7.8.13), encoded by XCEL_RS06435.
- UDP-N-acetylglucosamine + Undecaprenyl-diphospho-N-acetylmuramoyl-L-alanyl-D-glutamyl-meso-2-6-diaminopimeloyl-D-alanyl-D-alanine <=> UDP + Undecaprenyl-diphospho-N-acetylmuramoyl--N-acetylglucosamine-L-ala-D-glu-meso-2-6-diaminopimeloyl-D-ala-D-ala in the cytosol. UDP-N-acetyl-D-glucosamine:undecaprenyl-diphospho-N-acetylmuramoyl-L-alanyl-gamma-D-glutamyl-meso-2,6-diaminopimeloyl-D-alanyl-D-alanine 4-beta-N-acetylglucosaminlytransferase (EC 2.4.1.227), encoded by XCEL_RS06450.
- ATP + NH3 + Undecaprenyl-diphospho-N-acetylmuramoyl--N-acetylglucosamine-L-ala-D-glu-meso-2-6-diaminopimeloyl-D-ala-D-ala => ADP + Phosphate + H+ + Undecaprenyl-diphospho-N-acetylmuramoyl-(N-acetylglucosamine)-L-alanyl-D-glutaminyl-meso-2,6-diaminopimeloyl-D-alanyl-D-alanine in the cytosol. Undecaprenyl-diphospho-N-acetylmuramoyl-(N-acetylglucosamine)- (EC 6.3.1.2), encoded by XCEL_RS10245 and XCEL_RS10290.
- UDP-N-acetylglucosamine + MurAc(oyl-L-Ala-D-gamma-Glu-L-Lys-D-Ala-D-Ala)-diphospho- undecaprenol <=> UDP + Undecaprenyl-diphospho-N-acetylmuramoyl-(N-acetylglucosamine)-L-alanyl-gamma-D-glutamyl-L-lysyl-D-alanyl-D-alanine in the cytosol. UDP-N-acetyl-D-glucosamine:N-acetyl-alpha-D-muramyl(oyl-L-Ala-gamma-D-Glu-L-Lys-D-Ala-D-Ala)-diphosphoundecaprenol 4-beta-N-acetylglucosaminlytransferase (EC 2.4.1.227), encoded by XCEL_RS06450.
- ATP + NH3 + Undecaprenyl-diphospho-N-acetylmuramoyl-(N-acetylglucosamine)-L-alanyl-gamma-D-glutamyl-L-lysyl-D-alanyl-D-alanine => ADP + Phosphate + H+ + Undecaprenyl-diphospho-N-acetylmuramoyl-(N-acetylglucosamine)-L-alanyl-D-isoglutaminyl-L-lysyl-D-alanyl-D-alanine in the cytosol. Undecaprenyl-diphospho-N-acetylmuramoyl-(N-acetylglucosamine)-L-alanyl-gamma-D-glutamyl-L-lysyl-D-alanyl-D-alanine:ammonia ligase (ADP-forming) (EC 6.3.5.-), encoded by XCEL_RS10245 and XCEL_RS10290.

Genes: XCEL_RS06450, XCEL_RS06435, XCEL_RS10245, XCEL_RS10290, XCEL_RS07415